# Glycerolipid metabolism - Salmonella enterica subsp. enterica serovar Heidelberg 41578
KEGG pathway seeh00561
Organism: Salmonella enterica subsp. enterica serovar Heidelberg 41578 (Prokaryotes > Bacteria > Enterobacteria > Salmonella)
The steps and any description are KEGG's general ones. This genome's genes are matched to them by orthology.
Class: Metabolism > Lipid metabolism

Reactions
  sn-Glycerol 3-phosphate => 1-Acyl-sn-glycerol 3-phosphate. sn-Glycerol 3-phosphate + Acyl-CoA <=> 1-Acyl-sn-glycerol 3-phosphate + CoA (R00851, EC 2.3.1.15). Catalysed by glycerol-3-phosphate O-acyltransferase: SEEH1578_07345.
  1-Acyl-sn-glycerol 3-phosphate => Phosphatidate. Phosphatidate + CoA <=> 1-Acyl-sn-glycerol 3-phosphate + Acyl-CoA (R02241, EC 2.3.1.51). Catalysed by 1-acyl-sn-glycerol-3-phosphate acyltransferase: SEEH1578_02010.
  Glycerol => sn-Glycerol 3-phosphate. ATP + Glycerol <=> ADP + sn-Glycerol 3-phosphate (R00847, EC 2.7.1.30). Catalysed by glycerol kinase: glpK (SEEH1578_06695).
  Acyl phosphate + sn-Glycerol 3-phosphate => 1-Acyl-sn-glycerol 3-phosphate. Acyl phosphate + sn-Glycerol 3-phosphate <=> 1-Acyl-sn-glycerol 3-phosphate + Orthophosphate (R12241, EC 2.3.1.275). Catalysed by acyl phosphate:glycerol-3-phosphate acyltransferase: SEEH1578_02180.
  1,2-Diacyl-sn-glycerol => Phosphatidate. ATP + 1,2-Diacyl-sn-glycerol <=> ADP + Phosphatidate (R02240, EC 2.7.1.107). Catalysed by diacylglycerol kinase (ATP): SEEH1578_07350.
  Digalactosyl-diacylglycerol => 1,2-Diacyl-3-beta-D-galactosyl-sn-glycerol. Digalactosyl-diacylglycerol + H2O <=> 1,2-Diacyl-3-beta-D-galactosyl-sn-glycerol + D-Galactose (R04470, EC 3.2.1.22). Catalysed by alpha-galactosidase: SEEH1578_07670.
  Glycerol <=> Glycerone. Glycerol + NAD+ <=> Glycerone + NADH + H+ (R01034, EC 1.1.1.6). Catalysed by glycerol dehydrogenase: gldA (SEEH1578_03725), gldA (SEEH1578_06820).
  D-Glycerate => 2-Phospho-D-glycerate. D-Glycerate + ATP <=> 2-Phospho-D-glycerate + ADP (R08572, EC 2.7.1.165). Catalysed by glycerate 2-kinase: SEEH1578_00855, SEEH1578_02380, SEEH1578_12060.
  Acyl-[acyl-carrier protein] => Acyl phosphate. Acyl-[acyl-carrier protein] + Orthophosphate <=> Acyl phosphate + Acyl-carrier protein (R12240, EC 2.3.1.274). Catalysed by phosphate acyltransferase: SEEH1578_15195.
